Oxidative Phosphorylation in an organism or community that the file does not name
Subsystem of E. coli iJR904 (bioasp/meneco-pp), a genome-scale metabolic model of an organism or community that the file does not name. It holds 26 reactions.
The model file names no subsystems; reactions are grouped by the subsystem or pathway that their identifiers have in BiGG, VMH, KEGG or MetaCyc, so a group may be only a fragment of its pathway.

1. ATP synthase (four protons for one ATP) (periplasm) (ATPS4rpp), EC 3.6.3.14
   ADP C10H12N5O10P2 [cytosol] + Phosphate [cytosol] + 4 H+ [periplasm] ⇌ ATP C10H12N5O13P3 [cytosol] + 3 H+ [cytosol] + H2O [cytosol]

2. Gamma-butyrobetainyl-CoA: carnitine CoA transferase (CRNBTCT), EC 2.8.3.21
   Gamma-butyrobetainyl-CoA + L-Carnitine ⇌ Gamma-butyrobetaine + L-Carnitinyl-CoA  (cytosol)

3. Carnitine-CoA racemase (CRNCAR), EC 5.1.1
   L-Carnitinyl-CoA ⇌ D-carnitinyl-CoA  (cytosol)

4. Crotonobetainyl-CoA: carnitine CoA transferase (CRNCBCT), EC 2.8.3.21
   L-Carnitine + Crotonobetainyl-CoA ⇌ Crotonobetaine + L-Carnitinyl-CoA  (cytosol)

5. Carnityl-CoA dehydratse (CRNCDH), EC 4.2.1.149
   L-Carnitinyl-CoA ⇌ H2O + Crotonobetainyl-CoA  (cytosol)

6. D-Carnitine-CoA Ligase (CRNDCAL2)
   ATP C10H12N5O13P3 + CoA + crn-D → ADP C10H12N5O10P2 + Phosphate + D-carnitinyl-CoA  (cytosol)

7. Cytochrome oxidase bo3 (ubiquinol-8: 4 protons) (periplasm) (CYTBO3_4pp)
   4 H+ [cytosol] + 0.5 O2 [cytosol] + Ubiquinol-8 [cytosol] → H2O [cytosol] + 4 H+ [periplasm] + Ubiquinone-8 [cytosol]

8. Formate dehydrogenase (quinone-8) (periplasm) (FDH4pp)
   2 H+ [cytosol] + Ubiquinone-8 [cytosol] + Formate [periplasm] → CO2 [periplasm] + H+ [periplasm] + Ubiquinol-8 [cytosol]

9. Glycerol-3-phosphate dehydrogenase (ubiquinone-8) (G3PD5)
   Glycerol 3-phosphate + Ubiquinone-8 → Dihydroxyacetone phosphate + Ubiquinol-8  (cytosol)

10. Glucose dehydrogenase (ubiquinone-8 as acceptor) (periplasm) (GLCDpp)
   Ubiquinone-8 [cytosol] + glc-D [periplasm] + H2O [periplasm] → D-Gluconate [periplasm] + H+ [periplasm] + Ubiquinol-8 [cytosol]

11. D-lactate dehydrogenase (LDH_D2)
   lac-D + Ubiquinone-8 → Pyruvate + Ubiquinol-8  (cytosol)

12. Pyruvate oxidase (POX)
   H2O + Pyruvate + Ubiquinone-8 → CO2 + Acetate + Ubiquinol-8  (cytosol)

13. NADH dehydrogenase (ubiquinone-8 & 3 protons) (periplasm) (NADH16pp), EC 1.6.5.3
   4 H+ [cytosol] + NADH [cytosol] + Ubiquinone-8 [cytosol] → NAD+ [cytosol] + 3 H+ [periplasm] + Ubiquinol-8 [cytosol]

14. NADH dehydrogenase (ubiquinone-8 ) (NADH5)
   H+ + NADH + Ubiquinone-8 → NAD+ + Ubiquinol-8  (cytosol)

15. NAD transhydrogenase (NADTRHD), EC 1.6.1.1, 1.6.1.2, 1.6.1.3
   NAD+ + NADPH → NADP+ + NADH  (cytosol)

16. Nitrate reductase (Ubiquinol-8) (periplasm) (NO3R1pp)
   2 H+ [cytosol] + Nitrate [cytosol] + Ubiquinol-8 [cytosol] → Nitrite [cytosol] + H2O [cytosol] + 2 H+ [periplasm] + Ubiquinone-8 [cytosol]

17. Quinol monooxygenase (Ubiquinol-8) (QMO2)
   2 O2 + Ubiquinol-8 → 2 H+ + 2 Superoxide anion + Ubiquinone-8  (cytosol)

18. Cytochrome oxidase bd (menaquinol-8: 2 protons) (periplasm) (CYTBD2pp)
   2 H+ [cytosol] + Menaquinol 8 [cytosol] + 0.5 O2 [cytosol] → Menaquinone 8 [cytosol] + H2O [cytosol] + 2 H+ [periplasm]

19. Formate Dehydrogenase (menaquinone-8) (periplasm) (FDH5pp)
   2 H+ [cytosol] + Menaquinone 8 [cytosol] + Formate [periplasm] → Menaquinol 8 [cytosol] + CO2 [periplasm] + H+ [periplasm]

20. Quinol monooxygenase (menaquinol 8) (QMO3)
   Menaquinol 8 + 2 O2 → 2 H+ + Menaquinone 8 + 2 Superoxide anion  (cytosol)

21. Hydrogenase (menaquinone8: 2 protons) (periplasm) (HYD2pp)
   2 H+ [cytosol] + Hydrogen [cytosol] + Menaquinone 8 [cytosol] → Menaquinol 8 [cytosol] + 2 H+ [periplasm]

22. Trimethylamine N-oxide reductase (menaquinol 8) (TMAOR1)
   H+ + Menaquinol 8 + Trimethylamine N-oxide → Menaquinone 8 + H2O + Trimethylamine  (cytosol)

23. NADH dehydrogenase (menaquinone-8 & 0 protons) (NADH10)
   H+ + Menaquinone 8 + NADH → Menaquinol 8 + NAD+  (cytosol)

24. Trimethylamine N-oxide reductase (menaquinol 8) (periplasm) (TMAOR1pp)
   Menaquinol 8 [cytosol] + H+ [periplasm] + Trimethylamine N-oxide [periplasm] → Menaquinone 8 [cytosol] + Trimethylamine [periplasm] + H2O [periplasm]

25. Dimethyl sulfoxide reductase (Demethylmenaquinol 8) (DMSOR2)
   2-Demethylmenaquinol 8 + Dimethyl sulfoxide → Dimethyl sulfide + H2O + 2-Demethylmenaquinone 8  (cytosol)

26. Hydrogenase (Demethylmenaquinone-8: 2 protons) (periplasm) (HYD3pp), EC 1.18.99.1
   2-Demethylmenaquinone 8 [cytosol] + 2 H+ [cytosol] + Hydrogen [cytosol] → 2-Demethylmenaquinol 8 [cytosol] + 2 H+ [periplasm]